blankName (saracardoso/Metabolic_Models): Androgen metabolism
Organism: Homo sapiens
29 reactions and 23 genes.

1. MAR01945, EC 1.14.99.9
   H+ + NADPH + O2 + pregnenolone -> 17alpha-hydroxypregnenolone + H2O + NADP+  (endoplasmic reticulum)
   Genes: CYP17A1 Closed in the default model.

2. MAR01960, EC 1.14.99.-
   17alpha-hydroxypregnenolone + NADPH + O2 -> acetate + dehydroepiandrosterone + H2O + NADP+  (endoplasmic reticulum)
   Genes: CYP17A1 or BCO2
   Evidence: PMID 7578007, 10049998, 7578007, 10049998 Closed in the default model.

3. MAR01968, EC 1.1.1.145
   dehydroepiandrosterone + NAD+ -> 5-androstene-3,17-dione + H+ + NADH  (endoplasmic reticulum)
   Genes: HSD3B1 or HSD3B2 Closed in the default model.

4. MAR01971, EC 5.3.3.1
   5-androstene-3,17-dione + H+ + NAD+ -> 4-androstene-3,17-dione + NADH  (endoplasmic reticulum)
   Genes: HSD3B1 or HSD3B2
   Evidence: PMID 2243100, 9536209 Closed in the default model.

5. MAR01974, EC 1.1.1.62, 1.1.1.64
   4-androstene-3,17-dione + H+ + NADPH -> NADP+ + testosterone  (endoplasmic reticulum)
   Genes: HSD17B6 or HSD17B2 or HSD17B1 or HSD17B3 or HSD17B7 or HSD17B12 or AKR1C3 or HSD17B11 or HSD17B8
   Evidence: PMID 10049998 Closed in the default model.

6. MAR01977, EC 1.3.1.22
   H+ + NADPH + testosterone -> 5-alpha-dihydrotestosterone + NADP+  (endoplasmic reticulum)
   Genes: SRD5A3 or SRD5A1 or SRD5A2
   Evidence: PMID 2339109, 1944596, 9208814, 17986282, 9536209 Closed in the default model.

7. MAR02015, EC 1.3.1.22
   4-androstene-3,17-dione + H+ + NADPH <-> 5alpha-androstane-3,17-dione + NADP+  (endoplasmic reticulum)
   Genes: SRD5A3 or SRD5A1 or SRD5A2

8. MAR02017, EC 1.1.1.209, 1.1.1.213, 1.1.1.50
   5alpha-androstane-3,17-dione + H+ + NADH -> androsterone + NAD+  (endoplasmic reticulum)
   Genes: AKR1C2 or AKR1C1 or AKR1C3 or AKR1C4 Closed in the default model.

9. MAR02019, EC 1.1.1.209, 1.1.1.213, 1.1.1.50
   5alpha-androstane-3,17-dione + H+ + NADPH -> androsterone + NADP+  (endoplasmic reticulum)
   Genes: AKR1C2 or AKR1C1 or AKR1C3 or AKR1C4 Closed in the default model.

10. MAR02020, EC 3.1.6.2
   androsterone sulfate + H2O <-> androsterone + H+ + sulfate  (cytosol)
   Genes: STS
   Evidence: PMID 2969800

11. MAR02025, EC 3.1.6.2
   5-alpha-dihydrotestosterone + H+ + sulfate -> 5alpha-dihydrotestosterone-sulfate + H2O  (cytosol)
   Genes: STS
   Evidence: PMID 11886493 Closed in the default model.

12. MAR01944, EC 1.14.99.9
   H+ + NADPH + O2 + pregnenolone -> 17alpha-hydroxypregnenolone + H2O + NADP+  (cytosol)
   Genes: CYP17A1
   Evidence: PMID 10406467

13. MAR01958, EC 4.1.2.30
   17alpha-hydroxypregnenolone + 2 H+ + 2 NADPH + O2 -> acetaldehyde + dehydroepiandrosterone + 2 H2O + 2 NADP+  (cytosol)
   Genes: CYP17A1
   Evidence: PMID 10406467, 9536209

14. MAR01967, EC 1.1.1.145
   dehydroepiandrosterone + NAD+ -> 5-androstene-3,17-dione + H+ + NADH  (cytosol)
   Genes: HSD3B1 or HSD3B2 Closed in the default model.

15. MAR01970, EC 5.3.3.1
   5-androstene-3,17-dione + H+ + NAD+ -> 4-androstene-3,17-dione + NADH  (cytosol)
   Genes: HSD3B1 or HSD3B2
   Evidence: PMID 2243100, 9536209 Closed in the default model.

16. MAR01973, EC 1.1.1.62, 1.1.1.64
   4-androstene-3,17-dione + H+ + NADPH -> NADP+ + testosterone  (cytosol)
   Genes: HSD17B6 or HSD17B2 or HSD17B1 or HSD17B3 or HSD17B7 or HSD17B12 or AKR1C3 or HSD17B11 or HSD17B8
   Evidence: PMID 2197970, 8547185, 8075637, 9536209, 10049998 Closed in the default model.

17. MAR01976, EC 1.3.1.22
   H+ + NADPH + testosterone -> 5-alpha-dihydrotestosterone + NADP+  (cytosol)
   Genes: SRD5A3 or SRD5A1 or SRD5A2
   Evidence: PMID 2339109, 1944596, 9208814, 17986282, 9536209

18. MAR01978, EC 1.1.1.50
   5-alpha-dihydrotestosterone + H+ + NADPH <-> 5alpha-androstane-3alpha,17beta-diol + NADP+  (cytosol)
   Genes: AKR1C4
   Evidence: PMID 11134149, 10487690

19. MAR02014, EC 1.3.1.3, 1.3.99.6
   4-androstene-3,17-dione + H+ + NADPH <-> 5alpha-androstane-3,17-dione + NADP+  (cytosol)
   Genes: AKR1D1

20. MAR02016, EC 1.1.1.209, 1.1.1.213, 1.1.1.50
   5alpha-androstane-3,17-dione + H+ + NADH -> androsterone + NAD+  (cytosol)
   Genes: AKR1C2 or AKR1C1 or AKR1C3 or AKR1C4 Closed in the default model.

21. MAR02018, EC 1.1.1.209, 1.1.1.213, 1.1.1.50
   5alpha-androstane-3,17-dione + H+ + NADPH -> androsterone + NADP+  (cytosol)
   Genes: AKR1C2 or AKR1C1 or AKR1C3 or AKR1C4 Closed in the default model.

22. MAR01969, EC 2.8.2.4
   dehydroepiandrosterone + PAPS -> dehydroepiandrosterone sulfate + H+ + PAP  (cytosol)
   Genes: SULT1E1
   Evidence: PMID 7589785, 10049998

23. MAR01959, EC 1.14.99.-
   17alpha-hydroxypregnenolone + NADPH + O2 -> acetate + dehydroepiandrosterone + H2O + NADP+  (cytosol)
   Genes: CYP17A1 or BCO2
   Evidence: PMID 7578007, 10049998, 7578007, 10049998 Closed in the default model.

24. MAR01962, EC 2.8.2.2
   17alpha-hydroxypregnenolone + PAPS -> 17alpha-hydroxypregnenolone sulfate + H+ + PAP  (cytosol)
   Genes: SULT2B1
   Evidence: PMID 1606923, 10049998

25. MAR01963, EC 3.1.6.2
   17alpha-hydroxypregnenolone sulfate + H2O -> 17alpha-hydroxypregnenolone + H+ + sulfate  (cytosol)
   Genes: STS
   Evidence: PMID 1606923, 10049998 Closed in the default model.

26. MAR01982, EC 1.1.1.145
   17alpha-hydroxypregnenolone + NAD+ -> H+ + NADH + pregn-5-ene-3,20-dione-17-ol  (cytosol)
   Genes: HSD3B1 or HSD3B2
   Evidence: PMID 2243100, 2770297, 1944309, 12832414 Closed in the default model.

27. MAR01983, EC 5.3.3.1
   pregn-5-ene-3,20-dione-17-ol -> 17alpha-hydroxyprogesterone  (cytosol)
   Genes: HSD3B1 or HSD3B2
   Evidence: PMID 2243100 Closed in the default model.

28. MAR01952, EC 2.8.2.2
   PAPS + pregnenolone -> H+ + PAP + pregnenolone sulfate  (cytosol)
   Genes: SULT2B1

29. MAR01953, EC 3.1.6.2
   H2O + pregnenolone sulfate -> H+ + pregnenolone + sulfate  (cytosol)
   Genes: STS
   Evidence: PMID 10049998, 1606923 Closed in the default model.